One subsystem of AGORA2 Enterococcus faecium EnGen0316, a genome-scale metabolic model of Enterococcus faecium EnGen0316, version 2.01: 5 reactions and 5 genes.

- Dimethylallyl diphosphate + Isopentenyl diphosphate -> Geranyl diphosphate + Diphosphate in the cytosol. Dimethylallyltranstransferase (EC 2.5.1.1), encoded by unknown genes and UKG_RS07630.
- Geranyl diphosphate + Isopentenyl diphosphate -> Farnesyl diphosphate + Diphosphate in the cytosol. Geranyltranstransferase (EC 2.5.1.10), encoded by unknown genes and UKG_RS07630) or UKG_RS07630.
- Farnesyl diphosphate + Isopentenyl diphosphate -> 2-trans,6-trans,10-trans-geranylgeranyl diphosphate(3-) + Diphosphate in the cytosol. Farnesyltranstransferase (EC 2.5.1.29), encoded by UKG_RS10095 or UKG_RS10090.
- Farnesyl diphosphate + Isopentenyl diphosphate -> Diphosphate + trans,trans,cis-Geranylgeranyl diphosphate in the cytosol. Farnesyltranstransferase (Trans, Trans, Cis-Geranylgeranyl Diphosphate-Generating) (EC 2.5.1.-), encoded by UKG_RS15175.
- H+ + NADH + O2 + squalene -> (S)-2,3-epoxysqualene + H2O + NAD+ in the cytosol. Squalene epoxidase (nad[c]), encoded by E6A31_RS04150 [WP_002298541.1].

Genes: UKG_RS07630, UKG_RS10095, UKG_RS10090, UKG_RS15175, E6A31_RS04150

Subsystem: Cholesterol metabolism